One subsystem of Psychrobacter_cryohalolentis_S28_bc23__testmultiplegenomes.RAST.fbamodel (TheMEMOLab/SalmonMicrobialGenomeAtlas_SMGA), a genome-scale metabolic model of Psychrobacter cryohalolentis: 106 reactions and 120 genes.
The model file names no subsystems; reactions are grouped by the subsystem or pathway that their identifiers have in BiGG, VMH, KEGG or MetaCyc, so a group may be only a fragment of its pathway.

1. hydrogenase (ubiquinone-8: 2 protons) (periplasm), EC 1.18.99.1
   2 H+ [cytosol_0] + H2 [cytosol_0] + Ubiquinone-8 [cytosol_0] => 2 H+ [extracellular_0] + Ubiquinol-8 [cytosol_0]
   Genes: Psychrobacter_cryohalolentis_S28_bc23__testmultiplegenomes.RAST.CDS.1830

2. NAD(P) transhydrogenase (periplasm), EC 1.6.1.1
   NADH [cytosol_0] + NADP [cytosol_0] + 2 H+ [extracellular_0] => NAD [cytosol_0] + NADPH [cytosol_0] + 2 H+ [cytosol_0]
   Genes: (Psychrobacter_cryohalolentis_S28_bc23__testmultiplegenomes.RAST.CDS.1471 or Psychrobacter_cryohalolentis_S28_bc23__testmultiplegenomes.RAST.CDS.608) or (Psychrobacter_cryohalolentis_S28_bc23__testmultiplegenomes.RAST.CDS.1472 or Psychrobacter_cryohalolentis_S28_bc23__testmultiplegenomes.RAST.CDS.609) or (Psychrobacter_cryohalolentis_S28_bc23__testmultiplegenomes.RAST.CDS.1470 or Psychrobacter_cryohalolentis_S28_bc23__testmultiplegenomes.RAST.CDS.607) or Psychrobacter_cryohalolentis_S28_bc23__testmultiplegenomes.RAST.CDS.1151

3. Ammonia transport via diffusion
   NH3 [extracellular_0] <=> NH3 [cytosol_0]
   Genes: Psychrobacter_cryohalolentis_S28_bc23__testmultiplegenomes.RAST.CDS.2537

4. phosphate transporting ATPase, EC 3.6.3.27, 3.A.1.7.-, 7.3.2.1
   H2O [cytosol_0] + ATP [cytosol_0] + Phosphate [extracellular_0] => ADP [cytosol_0] + 2 Phosphate [cytosol_0] + H+ [cytosol_0]
   Genes: Psychrobacter_cryohalolentis_S28_bc23__testmultiplegenomes.RAST.CDS.2395 or Psychrobacter_cryohalolentis_S28_bc23__testmultiplegenomes.RAST.CDS.2396 or Psychrobacter_cryohalolentis_S28_bc23__testmultiplegenomes.RAST.CDS.2398 or Psychrobacter_cryohalolentis_S28_bc23__testmultiplegenomes.RAST.CDS.2397

5. NADH dehydrogenase (ubiquinone-8 & 3.5 protons), EC 1.6.5.3
   NADH [cytosol_0] + 4.5 H+ [cytosol_0] + Ubiquinone-8 [cytosol_0] => NAD [cytosol_0] + 3.5 H+ [extracellular_0] + Ubiquinol-8 [cytosol_0]
   Genes: Psychrobacter_cryohalolentis_S28_bc23__testmultiplegenomes.RAST.CDS.649 and Psychrobacter_cryohalolentis_S28_bc23__testmultiplegenomes.RAST.CDS.639 and Psychrobacter_cryohalolentis_S28_bc23__testmultiplegenomes.RAST.CDS.641 and Psychrobacter_cryohalolentis_S28_bc23__testmultiplegenomes.RAST.CDS.645 and Psychrobacter_cryohalolentis_S28_bc23__testmultiplegenomes.RAST.CDS.648 and Psychrobacter_cryohalolentis_S28_bc23__testmultiplegenomes.RAST.CDS.643 and Psychrobacter_cryohalolentis_S28_bc23__testmultiplegenomes.RAST.CDS.650 and Psychrobacter_cryohalolentis_S28_bc23__testmultiplegenomes.RAST.CDS.644 and Psychrobacter_cryohalolentis_S28_bc23__testmultiplegenomes.RAST.CDS.640 and Psychrobacter_cryohalolentis_S28_bc23__testmultiplegenomes.RAST.CDS.646 and Psychrobacter_cryohalolentis_S28_bc23__testmultiplegenomes.RAST.CDS.647 and Psychrobacter_cryohalolentis_S28_bc23__testmultiplegenomes.RAST.CDS.651 and Psychrobacter_cryohalolentis_S28_bc23__testmultiplegenomes.RAST.CDS.642 and Psychrobacter_cryohalolentis_S28_bc23__testmultiplegenomes.RAST.CDS.641

6. L-lactate reversible transport via proton symport
   H+ [extracellular_0] + L-Lactate [extracellular_0] <=> H+ [cytosol_0] + L-Lactate [cytosol_0]
   Genes: Psychrobacter_cryohalolentis_S28_bc23__testmultiplegenomes.RAST.CDS.2045

7. Inorganic phosphate transporter, EC 2.A.20.-.-
   Phosphate [cytosol_0] + H+ [cytosol_0] => Phosphate [extracellular_0] + H+ [extracellular_0]
   Genes: Psychrobacter_cryohalolentis_S28_bc23__testmultiplegenomes.RAST.CDS.758

8. Nitrate reductase (Menaquinol-8) (periplasm)
   2 H+ [cytosol_0] + Nitrate [cytosol_0] + Menaquinol 8 [cytosol_0] => H2O [cytosol_0] + 2 H+ [extracellular_0] + Nitrite [cytosol_0] + Menaquinone 8 [cytosol_0]
   Genes: Psychrobacter_cryohalolentis_S28_bc23__testmultiplegenomes.RAST.CDS.1450 or (Psychrobacter_cryohalolentis_S28_bc23__testmultiplegenomes.RAST.CDS.1449 or Psychrobacter_cryohalolentis_S28_bc23__testmultiplegenomes.RAST.CDS.1446)

9. Nitrate reductase (Ubiquinol-8) (periplasm), EC 1.7.99.4
   2 H+ [cytosol_0] + Nitrate [cytosol_0] + Ubiquinol-8 [cytosol_0] => H2O [cytosol_0] + 2 H+ [extracellular_0] + Nitrite [cytosol_0] + Ubiquinone-8 [cytosol_0]
   Genes: Psychrobacter_cryohalolentis_S28_bc23__testmultiplegenomes.RAST.CDS.1450

10. sulfate transport in via proton symport, EC 2.A.53.-.-
   Sulfate [extracellular_0] + H+ [extracellular_0] <=> Sulfate [cytosol_0] + H+ [cytosol_0]
   Genes: Psychrobacter_cryohalolentis_S28_bc23__testmultiplegenomes.RAST.CDS.2534

11. O2 transport via diffusion
   O2 [extracellular_0] => O2 [cytosol_0]
   Genes: unknown gene

12. Nitrate reductase cytochrome-c type (2 protons translocated)
   3 H+ [extracellular_0] + Nitrate [cytosol_0] + Cytochrome-C-red [cytosol_0] => H2O [cytosol_0] + Nitrite [cytosol_0] + Cytochrome-C-ox [cytosol_0]
   Genes: Psychrobacter_cryohalolentis_S28_bc23__testmultiplegenomes.RAST.CDS.1445 or Psychrobacter_cryohalolentis_S28_bc23__testmultiplegenomes.RAST.CDS.1450 or (Psychrobacter_cryohalolentis_S28_bc23__testmultiplegenomes.RAST.CDS.1449 or Psychrobacter_cryohalolentis_S28_bc23__testmultiplegenomes.RAST.CDS.1446)

13. CO2 transporter via diffusion
   CO2 [extracellular_0] <=> CO2 [cytosol_0]
   Genes: unknown gene

14. Methane Transport
   Methane [extracellular_0] <=> Methane [cytosol_0]
   Genes: unknown gene

15. Proton sodium antiport
   2 H+ [cytosol_0] + Na+ [extracellular_0] <=> 2 H+ [extracellular_0] + Na+ [cytosol_0]
   Genes: Psychrobacter_cryohalolentis_S28_bc23__testmultiplegenomes.RAST.CDS.779 or Psychrobacter_cryohalolentis_S28_bc23__testmultiplegenomes.RAST.CDS.841 or Psychrobacter_cryohalolentis_S28_bc23__testmultiplegenomes.RAST.CDS.96 or ((Psychrobacter_cryohalolentis_S28_bc23__testmultiplegenomes.RAST.CDS.163 or Psychrobacter_cryohalolentis_S28_bc23__testmultiplegenomes.RAST.CDS.1188) and (Psychrobacter_cryohalolentis_S28_bc23__testmultiplegenomes.RAST.CDS.971 or Psychrobacter_cryohalolentis_S28_bc23__testmultiplegenomes.RAST.CDS.894)) or (Psychrobacter_cryohalolentis_S28_bc23__testmultiplegenomes.RAST.CDS.163 or Psychrobacter_cryohalolentis_S28_bc23__testmultiplegenomes.RAST.CDS.1188) or Psychrobacter_cryohalolentis_S28_bc23__testmultiplegenomes.RAST.CDS.2567 or (Psychrobacter_cryohalolentis_S28_bc23__testmultiplegenomes.RAST.CDS.2290 or Psychrobacter_cryohalolentis_S28_bc23__testmultiplegenomes.RAST.CDS.2291) or Psychrobacter_cryohalolentis_S28_bc23__testmultiplegenomes.RAST.CDS.2279 or Psychrobacter_cryohalolentis_S28_bc23__testmultiplegenomes.RAST.CDS.2281 or Psychrobacter_cryohalolentis_S28_bc23__testmultiplegenomes.RAST.CDS.2278 or Psychrobacter_cryohalolentis_S28_bc23__testmultiplegenomes.RAST.CDS.2280 or Psychrobacter_cryohalolentis_S28_bc23__testmultiplegenomes.RAST.CDS.2546

16. hydrogen transport via diffusion (extracellular to periplasm)
   H2 [cytosol_0] <=> H2 [extracellular_0]
   Genes: unknown gene

17. H2Ot5
   H2O [extracellular_0] <=> H2O [cytosol_0]
   Genes: unknown gene

18. D glucose transport via PEP Pyr PTS
   D-Glucose [extracellular_0] + Phosphoenolpyruvate [cytosol_0] => D-glucose-6-phosphate [cytosol_0] + Pyruvate [cytosol_0]
   Genes: unknown gene

19. ornithine transport via ABC system, EC 3.6.3.21
   H2O [cytosol_0] + ATP [cytosol_0] + Ornithine [extracellular_0] => ADP [cytosol_0] + Phosphate [cytosol_0] + Ornithine [cytosol_0] + H+ [cytosol_0]
   Genes: Psychrobacter_cryohalolentis_S28_bc23__testmultiplegenomes.RAST.CDS.356

20. L-methionine R-oxide transport via ABC system
   H2O [cytosol_0] + ATP [cytosol_0] + L-methionine R-oxide [extracellular_0] => ADP [cytosol_0] + Phosphate [cytosol_0] + H+ [cytosol_0] + L-methionine R-oxide [cytosol_0]
   Genes: Psychrobacter_cryohalolentis_S28_bc23__testmultiplegenomes.RAST.CDS.2275 and Psychrobacter_cryohalolentis_S28_bc23__testmultiplegenomes.RAST.CDS.2274

21. Lead (Pb+2) ABC transporter
   H2O [cytosol_0] + ATP [cytosol_0] + Pb [cytosol_0] => ADP [cytosol_0] + Phosphate [cytosol_0] + H+ [cytosol_0] + Pb [extracellular_0]
   Genes: Psychrobacter_cryohalolentis_S28_bc23__testmultiplegenomes.RAST.CDS.2025 or Psychrobacter_cryohalolentis_S28_bc23__testmultiplegenomes.RAST.CDS.2685 or Psychrobacter_cryohalolentis_S28_bc23__testmultiplegenomes.RAST.CDS.2703 or Psychrobacter_cryohalolentis_S28_bc23__testmultiplegenomes.RAST.CDS.2024 or Psychrobacter_cryohalolentis_S28_bc23__testmultiplegenomes.RAST.CDS.1920

22. phosphate ABC transporter permease protein
   PPi [cytosol_0] + H+ [cytosol_0] => PPi [extracellular_0] + H+ [extracellular_0]
   Genes: Psychrobacter_cryohalolentis_S28_bc23__testmultiplegenomes.RAST.CDS.758

23. Cadmium translocating P type ATPase, EC 3.6.3.3, 3.6.3.46, 3.A.3.-.-
   H2O [cytosol_0] + ATP [cytosol_0] + Cd2+ [cytosol_0] => ADP [cytosol_0] + Phosphate [cytosol_0] + H+ [cytosol_0] + Cd2+ [extracellular_0]
   Genes: Psychrobacter_cryohalolentis_S28_bc23__testmultiplegenomes.RAST.CDS.2025 or Psychrobacter_cryohalolentis_S28_bc23__testmultiplegenomes.RAST.CDS.2685 or Psychrobacter_cryohalolentis_S28_bc23__testmultiplegenomes.RAST.CDS.2703 or Psychrobacter_cryohalolentis_S28_bc23__testmultiplegenomes.RAST.CDS.2024 or Psychrobacter_cryohalolentis_S28_bc23__testmultiplegenomes.RAST.CDS.1920

24. cadminum transport out via antiport
   H+ [extracellular_0] + K+ [extracellular_0] + Cd2+ [cytosol_0] <=> H+ [cytosol_0] + K+ [cytosol_0] + Cd2+ [extracellular_0]
   Genes: Psychrobacter_cryohalolentis_S28_bc23__testmultiplegenomes.RAST.CDS.2659

25. Cob(1)alamin transport via ABC system (periplasm), EC 3.6.3.33
   H2O [cytosol_0] + ATP [cytosol_0] + Cbl [extracellular_0] => ADP [cytosol_0] + Phosphate [cytosol_0] + H+ [cytosol_0] + Cbl [cytosol_0]
   Genes: Psychrobacter_cryohalolentis_S28_bc23__testmultiplegenomes.RAST.CDS.1565

26. Glucose dehydrogenase (ubiquinone-8 as acceptor) (periplasm)
   H2O [cytosol_0] + D-Glucose [cytosol_0] + Ubiquinone-8 [extracellular_0] => H+ [cytosol_0] + GLCN [cytosol_0] + Ubiquinol-8 [extracellular_0]
   Genes: Psychrobacter_cryohalolentis_S28_bc23__testmultiplegenomes.RAST.CDS.1276

27. Urea-ABC transport
   H2O [cytosol_0] + ATP [cytosol_0] + Urea [extracellular_0] => ADP [cytosol_0] + Phosphate [cytosol_0] + H+ [cytosol_0] + Urea [cytosol_0]
   Genes: Psychrobacter_cryohalolentis_S28_bc23__testmultiplegenomes.RAST.CDS.1016 or Psychrobacter_cryohalolentis_S28_bc23__testmultiplegenomes.RAST.CDS.1018 or Psychrobacter_cryohalolentis_S28_bc23__testmultiplegenomes.RAST.CDS.1015 or Psychrobacter_cryohalolentis_S28_bc23__testmultiplegenomes.RAST.CDS.1014 or Psychrobacter_cryohalolentis_S28_bc23__testmultiplegenomes.RAST.CDS.1017

28. calcium transport in/out via proton antiporter, EC 2.A.19.-.-
   Ca2+ [cytosol_0] + H+ [extracellular_0] <=> Ca2+ [extracellular_0] + H+ [cytosol_0]
   Genes: Psychrobacter_cryohalolentis_S28_bc23__testmultiplegenomes.RAST.CDS.188

29. oligopeptide transporting ATPase, EC 3.6.3.23, 3.A.1.5.-
   H2O [cytosol_0] + ATP [cytosol_0] + Cys-Gly [extracellular_0] => ADP [cytosol_0] + Phosphate [cytosol_0] + H+ [cytosol_0] + Cys-Gly [cytosol_0]
   Genes: Psychrobacter_cryohalolentis_S28_bc23__testmultiplegenomes.RAST.CDS.827 or Psychrobacter_cryohalolentis_S28_bc23__testmultiplegenomes.RAST.CDS.825 or Psychrobacter_cryohalolentis_S28_bc23__testmultiplegenomes.RAST.CDS.829 or Psychrobacter_cryohalolentis_S28_bc23__testmultiplegenomes.RAST.CDS.828 or Psychrobacter_cryohalolentis_S28_bc23__testmultiplegenomes.RAST.CDS.826

30. transport of (r)-3-hydroxybutanoate [extraorganism-cytosol](passive)
   (R)-3-Hydroxybutanoate [extracellular_0] <=> (R)-3-Hydroxybutanoate [cytosol_0]
   Genes: Psychrobacter_cryohalolentis_S28_bc23__testmultiplegenomes.RAST.CDS.1733

31. nickel transport via ABC system, EC 3.6.3.24, 7.2.2.i
   H2O [cytosol_0] + ATP [cytosol_0] + Ni2+ [extracellular_0] => ADP [cytosol_0] + Phosphate [cytosol_0] + H+ [cytosol_0] + Ni2+ [cytosol_0]
   Genes: Psychrobacter_cryohalolentis_S28_bc23__testmultiplegenomes.RAST.CDS.1547

32. NMN permease (periplasm)
   Nicotinamide ribonucleotide [extracellular_0] <=> Nicotinamide ribonucleotide [cytosol_0]
   Genes: Psychrobacter_cryohalolentis_S28_bc23__testmultiplegenomes.RAST.CDS.2228 or Psychrobacter_cryohalolentis_S28_bc23__testmultiplegenomes.RAST.CDS.1531

33. nonpolar amino acid transporting ATPase, EC 3.6.3.22
   H2O [cytosol_0] + ATP [cytosol_0] + L-Methionine [extracellular_0] => ADP [cytosol_0] + Phosphate [cytosol_0] + L-Methionine [cytosol_0] + H+ [cytosol_0]
   Genes: (Psychrobacter_cryohalolentis_S28_bc23__testmultiplegenomes.RAST.CDS.2275 and Psychrobacter_cryohalolentis_S28_bc23__testmultiplegenomes.RAST.CDS.2274) or Psychrobacter_cryohalolentis_S28_bc23__testmultiplegenomes.RAST.CDS.2273

34. L-methionine reversible transport via proton symport
   H+ [extracellular_0] + L-Methionine [extracellular_0] <=> L-Methionine [cytosol_0] + H+ [cytosol_0]
   Genes: unknown gene

35. ATP phosphohydrolase polar amino acid importing, EC 3.6.3.21
   H2O [cytosol_0] + ATP [cytosol_0] + L-Histidine [extracellular_0] => ADP [cytosol_0] + Phosphate [cytosol_0] + H+ [cytosol_0] + L-Histidine [cytosol_0]
   Genes: Psychrobacter_cryohalolentis_S28_bc23__testmultiplegenomes.RAST.CDS.356 or Psychrobacter_cryohalolentis_S28_bc23__testmultiplegenomes.RAST.CDS.1201 or Psychrobacter_cryohalolentis_S28_bc23__testmultiplegenomes.RAST.CDS.1201 or Psychrobacter_cryohalolentis_S28_bc23__testmultiplegenomes.RAST.CDS.1202

36. HISt2
   H+ [extracellular_0] + L-Histidine [extracellular_0] <=> L-Histidine [cytosol_0] + H+ [cytosol_0]
   Genes: unknown gene

37. L-carnitine outward transport (H+ antiport)
   H+ [extracellular_0] + Carnitine [extracellular_0] <=> H+ [cytosol_0] + Carnitine [cytosol_0]
   Genes: Psychrobacter_cryohalolentis_S28_bc23__testmultiplegenomes.RAST.CDS.1965

38. ferrichrome transport via ABC system
   H2O [cytosol_0] + ATP [cytosol_0] + Ferrichrome [extracellular_0] => ADP [cytosol_0] + Phosphate [cytosol_0] + H+ [cytosol_0] + Ferrichrome [cytosol_0]
   Genes: Psychrobacter_cryohalolentis_S28_bc23__testmultiplegenomes.RAST.CDS.1409 or Psychrobacter_cryohalolentis_S28_bc23__testmultiplegenomes.RAST.CDS.1410 or Psychrobacter_cryohalolentis_S28_bc23__testmultiplegenomes.RAST.CDS.1408 or Psychrobacter_cryohalolentis_S28_bc23__testmultiplegenomes.RAST.CDS.1407

39. D methionine transport via ABC system, EC 7.4.2.j
   H2O [cytosol_0] + ATP [cytosol_0] + D-Methionine [extracellular_0] => ADP [cytosol_0] + Phosphate [cytosol_0] + H+ [cytosol_0] + D-Methionine [cytosol_0]
   Genes: Psychrobacter_cryohalolentis_S28_bc23__testmultiplegenomes.RAST.CDS.2275 and Psychrobacter_cryohalolentis_S28_bc23__testmultiplegenomes.RAST.CDS.2274

40. Aspartate-H+ symport
   L-Aspartate [extracellular_0] + H+ [extracellular_0] <=> L-Aspartate [cytosol_0] + H+ [cytosol_0]
   Genes: Psychrobacter_cryohalolentis_S28_bc23__testmultiplegenomes.RAST.CDS.2288

41. L-alanine transport in via proton symport
   L-Alanine [extracellular_0] + H+ [extracellular_0] <=> L-Alanine [cytosol_0] + H+ [cytosol_0]
   Genes: Psychrobacter_cryohalolentis_S28_bc23__testmultiplegenomes.RAST.CDS.2431

42. putrescine transport via ABC system, EC 3.6.3.31
   H2O [cytosol_0] + ATP [cytosol_0] + Putrescine [extracellular_0] => ADP [cytosol_0] + Phosphate [cytosol_0] + H+ [cytosol_0] + Putrescine [cytosol_0]
   Genes: Psychrobacter_cryohalolentis_S28_bc23__testmultiplegenomes.RAST.CDS.259 or Psychrobacter_cryohalolentis_S28_bc23__testmultiplegenomes.RAST.CDS.2336 or Psychrobacter_cryohalolentis_S28_bc23__testmultiplegenomes.RAST.CDS.261 or Psychrobacter_cryohalolentis_S28_bc23__testmultiplegenomes.RAST.CDS.260

43. Transport of putrescine extracellular
   H+ [extracellular_0] + Putrescine [extracellular_0] <=> Putrescine [cytosol_0] + H+ [cytosol_0]
   Genes: unknown gene

44. allantoin transport in via proton symport
   H+ [extracellular_0] + Allantoin [extracellular_0] <=> H+ [cytosol_0] + Allantoin [cytosol_0]
   Genes: Psychrobacter_cryohalolentis_S28_bc23__testmultiplegenomes.RAST.CDS.442 or Psychrobacter_cryohalolentis_S28_bc23__testmultiplegenomes.RAST.CDS.2078

45. Heme transport via ABC system
   H2O [cytosol_0] + ATP [cytosol_0] + Heme [extracellular_0] => ADP [cytosol_0] + Phosphate [cytosol_0] + Heme [cytosol_0] + H+ [cytosol_0]
   Genes: Psychrobacter_cryohalolentis_S28_bc23__testmultiplegenomes.RAST.CDS.2280 or Psychrobacter_cryohalolentis_S28_bc23__testmultiplegenomes.RAST.CDS.2279 or Psychrobacter_cryohalolentis_S28_bc23__testmultiplegenomes.RAST.CDS.2281 or Psychrobacter_cryohalolentis_S28_bc23__testmultiplegenomes.RAST.CDS.2278

46. D alanine transport via proton symport, EC 2.A.3.1.-
   H+ [extracellular_0] + D-Alanine [extracellular_0] <=> H+ [cytosol_0] + D-Alanine [cytosol_0]
   Genes: Psychrobacter_cryohalolentis_S28_bc23__testmultiplegenomes.RAST.CDS.2431

47. cytosine transport in via proton symport
   H+ [extracellular_0] + Cytosine [extracellular_0] <=> H+ [cytosol_0] + Cytosine [cytosol_0]
   Genes: Psychrobacter_cryohalolentis_S28_bc23__testmultiplegenomes.RAST.CDS.442 or Psychrobacter_cryohalolentis_S28_bc23__testmultiplegenomes.RAST.CDS.2078

48. ATP phosphohydrolase polar amino acid importing, EC 3.6.3.21
   H2O [cytosol_0] + ATP [cytosol_0] + L-Aspartate [extracellular_0] => ADP [cytosol_0] + Phosphate [cytosol_0] + L-Aspartate [cytosol_0] + H+ [cytosol_0]
   Genes: Psychrobacter_cryohalolentis_S28_bc23__testmultiplegenomes.RAST.CDS.370 or Psychrobacter_cryohalolentis_S28_bc23__testmultiplegenomes.RAST.CDS.368 or Psychrobacter_cryohalolentis_S28_bc23__testmultiplegenomes.RAST.CDS.369 or Psychrobacter_cryohalolentis_S28_bc23__testmultiplegenomes.RAST.CDS.367

49. Thiamine transporter
   H+ [extracellular_0] + Thiamin [extracellular_0] <=> H+ [cytosol_0] + Thiamin [cytosol_0]
   Genes: Psychrobacter_cryohalolentis_S28_bc23__testmultiplegenomes.RAST.CDS.2078 or Psychrobacter_cryohalolentis_S28_bc23__testmultiplegenomes.RAST.CDS.442

50. acetoacetate transport via proton symport
   H+ [extracellular_0] + Acetoacetate [extracellular_0] <=> H+ [cytosol_0] + Acetoacetate [cytosol_0]
   Genes: Psychrobacter_cryohalolentis_S28_bc23__testmultiplegenomes.RAST.CDS.963

51. Butyrate transport via proton symport reversible
   H+ [extracellular_0] + Butyrate [extracellular_0] <=> H+ [cytosol_0] + Butyrate [cytosol_0]
   Genes: Psychrobacter_cryohalolentis_S28_bc23__testmultiplegenomes.RAST.CDS.963

52. Alanine Sodium symporter
   L-Alanine [extracellular_0] + Na+ [extracellular_0] => L-Alanine [cytosol_0] + Na+ [cytosol_0]
   Genes: Psychrobacter_cryohalolentis_S28_bc23__testmultiplegenomes.RAST.CDS.2431

53. sulfate transporting ATPase, EC 3.6.3.25
   H2O [cytosol_0] + ATP [cytosol_0] + Sulfate [extracellular_0] => ADP [cytosol_0] + Phosphate [cytosol_0] + Sulfate [cytosol_0] + H+ [cytosol_0]
   Genes: Psychrobacter_cryohalolentis_S28_bc23__testmultiplegenomes.RAST.CDS.1506 and Psychrobacter_cryohalolentis_S28_bc23__testmultiplegenomes.RAST.CDS.1505 and (Psychrobacter_cryohalolentis_S28_bc23__testmultiplegenomes.RAST.CDS.1509 or Psychrobacter_cryohalolentis_S28_bc23__testmultiplegenomes.RAST.CDS.1507) and Psychrobacter_cryohalolentis_S28_bc23__testmultiplegenomes.RAST.CDS.1504

54. ATP phosphohydrolase ferric ion transporting, EC 3.6.3.30, 7.2.2.e
   H2O [cytosol_0] + ATP [cytosol_0] + fe3 [extracellular_0] => ADP [cytosol_0] + Phosphate [cytosol_0] + H+ [cytosol_0] + fe3 [cytosol_0]
   Genes: unknown gene

55. Glycine betaine transport via proton symport reversible, EC 2.A.1.6.-
   H+ [extracellular_0] + BET [extracellular_0] <=> H+ [cytosol_0] + BET [cytosol_0]
   Genes: Psychrobacter_cryohalolentis_S28_bc23__testmultiplegenomes.RAST.CDS.1965

56. cobalt (Co+2) transport via diffusion (extracellular to periplasm)
   Co2+ [cytosol_0] <=> Co2+ [extracellular_0]
   Genes: Psychrobacter_cryohalolentis_S28_bc23__testmultiplegenomes.RAST.CDS.705

57. L-methionine S-oxide transport via ABC system
   H2O [cytosol_0] + ATP [cytosol_0] + L-Methionine S-oxide [extracellular_0] => ADP [cytosol_0] + Phosphate [cytosol_0] + H+ [cytosol_0] + L-Methionine S-oxide [cytosol_0]
   Genes: Psychrobacter_cryohalolentis_S28_bc23__testmultiplegenomes.RAST.CDS.2275 and Psychrobacter_cryohalolentis_S28_bc23__testmultiplegenomes.RAST.CDS.2274

58. Mercury (Hg+2) ABC transporter (periplasm)
   H2O [cytosol_0] + ATP [cytosol_0] + Hg2+ [cytosol_0] => ADP [cytosol_0] + Phosphate [cytosol_0] + H+ [cytosol_0] + Hg2+ [extracellular_0]
   Genes: Psychrobacter_cryohalolentis_S28_bc23__testmultiplegenomes.RAST.CDS.1920 or Psychrobacter_cryohalolentis_S28_bc23__testmultiplegenomes.RAST.CDS.2024 or Psychrobacter_cryohalolentis_S28_bc23__testmultiplegenomes.RAST.CDS.2703 or Psychrobacter_cryohalolentis_S28_bc23__testmultiplegenomes.RAST.CDS.2685 or Psychrobacter_cryohalolentis_S28_bc23__testmultiplegenomes.RAST.CDS.2025

59. thiosulfate transport via ABC system, EC 3.6.3.25, 7.3.2.d
   H2O [cytosol_0] + ATP [cytosol_0] + H2S2O3 [extracellular_0] => ADP [cytosol_0] + Phosphate [cytosol_0] + H+ [cytosol_0] + H2S2O3 [cytosol_0]
   Genes: Psychrobacter_cryohalolentis_S28_bc23__testmultiplegenomes.RAST.CDS.1504 or (Psychrobacter_cryohalolentis_S28_bc23__testmultiplegenomes.RAST.CDS.1507 or Psychrobacter_cryohalolentis_S28_bc23__testmultiplegenomes.RAST.CDS.1509)

60. choline transport via proton symport (periplasm)
   H+ [extracellular_0] + Choline [extracellular_0] <=> H+ [cytosol_0] + Choline [cytosol_0]
   Genes: (Psychrobacter_cryohalolentis_S28_bc23__testmultiplegenomes.RAST.CDS.1192 or Psychrobacter_cryohalolentis_S28_bc23__testmultiplegenomes.RAST.CDS.918 or Psychrobacter_cryohalolentis_S28_bc23__testmultiplegenomes.RAST.CDS.949 or Psychrobacter_cryohalolentis_S28_bc23__testmultiplegenomes.RAST.CDS.919) or Psychrobacter_cryohalolentis_S28_bc23__testmultiplegenomes.RAST.CDS.1965

61. Uracil permease, EC 2.A.40.-.-
   H+ [extracellular_0] + Uracil [extracellular_0] <=> H+ [cytosol_0] + Uracil [cytosol_0]
   Genes: (Psychrobacter_cryohalolentis_S28_bc23__testmultiplegenomes.RAST.CDS.2078 or Psychrobacter_cryohalolentis_S28_bc23__testmultiplegenomes.RAST.CDS.442) or Psychrobacter_cryohalolentis_S28_bc23__testmultiplegenomes.RAST.CDS.1322

62. Methanol diffusion
   Methanol [extracellular_0] <=> Methanol [cytosol_0]
   Genes: unknown gene

63. Potassium uptake, EC 1.A.1.-.-
   K+ [extracellular_0] <=> K+ [cytosol_0]
   Genes: Psychrobacter_cryohalolentis_S28_bc23__testmultiplegenomes.RAST.CDS.1564 or Psychrobacter_cryohalolentis_S28_bc23__testmultiplegenomes.RAST.CDS.1119 or Psychrobacter_cryohalolentis_S28_bc23__testmultiplegenomes.RAST.CDS.2592 or Psychrobacter_cryohalolentis_S28_bc23__testmultiplegenomes.RAST.CDS.839

64. thymine transport in/out via proton symport
   H+ [extracellular_0] + Thymine [extracellular_0] <=> H+ [cytosol_0] + Thymine [cytosol_0]
   Genes: Psychrobacter_cryohalolentis_S28_bc23__testmultiplegenomes.RAST.CDS.1322

65. L-cystine transport via ABC system, EC 3.A.1.3.-
   H2O [cytosol_0] + ATP [cytosol_0] + L-Cystine [extracellular_0] <=> ADP [cytosol_0] + Phosphate [cytosol_0] + H+ [cytosol_0] + L-Cystine [cytosol_0]
   Genes: Psychrobacter_cryohalolentis_S28_bc23__testmultiplegenomes.RAST.CDS.2086 or Psychrobacter_cryohalolentis_S28_bc23__testmultiplegenomes.RAST.CDS.2087 or Psychrobacter_cryohalolentis_S28_bc23__testmultiplegenomes.RAST.CDS.2088

66. D-alanyl-D-alanine (DalaDala) transport via ABC system (periplasm), EC 3.6.3.23
   H2O [cytosol_0] + ATP [cytosol_0] + Ala-Ala [extracellular_0] => ADP [cytosol_0] + Phosphate [cytosol_0] + H+ [cytosol_0] + Ala-Ala [cytosol_0]
   Genes: Psychrobacter_cryohalolentis_S28_bc23__testmultiplegenomes.RAST.CDS.827 or Psychrobacter_cryohalolentis_S28_bc23__testmultiplegenomes.RAST.CDS.825 or Psychrobacter_cryohalolentis_S28_bc23__testmultiplegenomes.RAST.CDS.829 or Psychrobacter_cryohalolentis_S28_bc23__testmultiplegenomes.RAST.CDS.828 or Psychrobacter_cryohalolentis_S28_bc23__testmultiplegenomes.RAST.CDS.826

67. Nicotinate transport Plasma membrane
   Niacin [extracellular_0] <=> Niacin [cytosol_0]
   Genes: unknown gene

68. Branched chain amino acid:H+ symporter (Isoleucine)
   L-Isoleucine [extracellular_0] + H+ [extracellular_0] <=> L-Isoleucine [cytosol_0] + H+ [cytosol_0]
   Genes: unknown gene

69. L-tryptophan transport in via proton symport, EC 2.A.3.1.-
   H+ [extracellular_0] + L-Tryptophan [extracellular_0] <=> L-Tryptophan [cytosol_0] + H+ [cytosol_0]
   Genes: unknown gene

70. glycine transport in/out via proton symport, EC 2.A.3.1.-
   H+ [extracellular_0] + Glycine [extracellular_0] <=> Glycine [cytosol_0] + H+ [cytosol_0]
   Genes: unknown gene

71. TYRt6, EC 2.A.3.1.-
   H+ [extracellular_0] + L-Tyrosine [extracellular_0] <=> L-Tyrosine [cytosol_0] + H+ [cytosol_0]
   Genes: unknown gene

72. Pantothenate reversible transport via proton symport
   H+ [extracellular_0] + PAN [extracellular_0] <=> PAN [cytosol_0] + H+ [cytosol_0]
   Genes: unknown gene

73. SERt2, EC 2.A.42.-.-
   H+ [extracellular_0] + L-Serine [extracellular_0] <=> L-Serine [cytosol_0] + H+ [cytosol_0]
   Genes: unknown gene

74. THRt2
   L-Threonine [extracellular_0] + H+ [extracellular_0] <=> H+ [cytosol_0] + L-Threonine [cytosol_0]
   Genes: unknown gene

75. riboflavin transport in via proton symport
   Riboflavin [extracellular_0] + H+ [extracellular_0] <=> H+ [cytosol_0] + Riboflavin [cytosol_0]
   Genes: unknown gene

76. PHEt6, EC 2.A.3.1.-
   L-Phenylalanine [extracellular_0] + H+ [extracellular_0] <=> H+ [cytosol_0] + L-Phenylalanine [cytosol_0]
   Genes: unknown gene

77. Branched chain amino acid:H+ symporter (Leucine)
   H+ [extracellular_0] + L-Leucine [extracellular_0] <=> L-Leucine [cytosol_0] + H+ [cytosol_0]
   Genes: unknown gene

78. L-asparagine transport in via proton symport
   L-Asparagine [extracellular_0] + H+ [extracellular_0] <=> H+ [cytosol_0] + L-Asparagine [cytosol_0]
   Genes: unknown gene

79. folate transport via proton simport
   Folate [extracellular_0] + H+ [extracellular_0] <=> Folate [cytosol_0] + H+ [cytosol_0]
   Genes: unknown gene

80. Pyridoxal transport
   Pyridoxal [extracellular_0] <=> Pyridoxal [cytosol_0]
   Genes: unknown gene

81. Biotin uptake
   BIOT [extracellular_0] + H+ [extracellular_0] <=> H+ [cytosol_0] + BIOT [cytosol_0]
   Genes: unknown gene

82. ARGt2
   L-Arginine [extracellular_0] + H+ [extracellular_0] <=> L-Arginine [cytosol_0] + H+ [cytosol_0]
   Genes: unknown gene

83. L-cysteine reversible transport via proton symport
   L-Cysteine [extracellular_0] + H+ [extracellular_0] <=> L-Cysteine [cytosol_0] + H+ [cytosol_0]
   Genes: unknown gene

84. S adenosylmethionine permease SAM3
   H+ [extracellular_0] + S-Adenosyl-L-methionine [extracellular_0] <=> H+ [cytosol_0] + S-Adenosyl-L-methionine [cytosol_0]
   Genes: unknown gene

85. L-valine transport in via proton symport
   L-Valine [extracellular_0] + H+ [extracellular_0] <=> L-Valine [cytosol_0] + H+ [cytosol_0]
   Genes: unknown gene

86. L-glutamine reversible transport via proton symport
   L-Glutamine [extracellular_0] + H+ [extracellular_0] <=> H+ [cytosol_0] + L-Glutamine [cytosol_0]
   Genes: unknown gene

87. Chlorideproton antiport
   2 Cl- [extracellular_0] + H+ [cytosol_0] => H+ [extracellular_0] + 2 Cl- [cytosol_0]
   Genes: unknown gene

88. manganese transport in via proton symport, EC 2.A.55.-.-
   H+ [extracellular_0] + Mn2+ [extracellular_0] => Mn2+ [cytosol_0] + H+ [cytosol_0]
   Genes: unknown gene

89. Tetradecanoate transport via proton symport
   Myristic acid [extracellular_0] + H+ [extracellular_0] => H+ [cytosol_0] + Myristic acid [cytosol_0]
   Genes: unknown gene

90. 1,2 diacylglycerol transport via flipping (periplasm to cytoplasm, n-C18:0)
   1,2-Diacyl-sn-glycerol dioctadecanoyl [extracellular_0] => 1,2-Diacyl-sn-glycerol dioctadecanoyl [cytosol_0]
   Genes: unknown gene

91. Copper transporting ATPase, EC 3.6.3.-, 3.6.3.4, 3.A.3.-.-
   H2O [cytosol_0] + ATP [cytosol_0] + Cu2+ [cytosol_0] => ADP [cytosol_0] + Phosphate [cytosol_0] + Cu2+ [extracellular_0] + H+ [cytosol_0]
   Genes: Psychrobacter_cryohalolentis_S28_bc23__testmultiplegenomes.RAST.CDS.1920 or Psychrobacter_cryohalolentis_S28_bc23__testmultiplegenomes.RAST.CDS.2024 or Psychrobacter_cryohalolentis_S28_bc23__testmultiplegenomes.RAST.CDS.2685 or Psychrobacter_cryohalolentis_S28_bc23__testmultiplegenomes.RAST.CDS.2703 or Psychrobacter_cryohalolentis_S28_bc23__testmultiplegenomes.RAST.CDS.2025 or Psychrobacter_cryohalolentis_S28_bc23__testmultiplegenomes.RAST.CDS.1781

92. Copper transport via ABC system
   H2O [cytosol_0] + ATP [cytosol_0] + Cu2+ [extracellular_0] => ADP [cytosol_0] + Phosphate [cytosol_0] + Cu2+ [cytosol_0] + H+ [cytosol_0]
   Genes: Psychrobacter_cryohalolentis_S28_bc23__testmultiplegenomes.RAST.CDS.2025 or Psychrobacter_cryohalolentis_S28_bc23__testmultiplegenomes.RAST.CDS.1781 or Psychrobacter_cryohalolentis_S28_bc23__testmultiplegenomes.RAST.CDS.2024 or Psychrobacter_cryohalolentis_S28_bc23__testmultiplegenomes.RAST.CDS.1920 or Psychrobacter_cryohalolentis_S28_bc23__testmultiplegenomes.RAST.CDS.2685 or Psychrobacter_cryohalolentis_S28_bc23__testmultiplegenomes.RAST.CDS.2703

93. Na plus Proline L symporter
   L-Proline [extracellular_0] + Na+ [extracellular_0] <=> L-Proline [cytosol_0] + Na+ [cytosol_0]
   Genes: Psychrobacter_cryohalolentis_S28_bc23__testmultiplegenomes.RAST.CDS.1713 or Psychrobacter_cryohalolentis_S28_bc23__testmultiplegenomes.RAST.CDS.1714

94. L-proline transport in via proton symport
   H+ [cytosol_0] + L-Proline [cytosol_0] => H+ [extracellular_0] + L-Proline [extracellular_0]
   Genes: unknown gene

95. nonpolar amino acid transporting ATPase, EC 3.6.3.22
   H2O [cytosol_0] + ATP [cytosol_0] + L-Proline [extracellular_0] => ADP [cytosol_0] + Phosphate [cytosol_0] + H+ [cytosol_0] + L-Proline [cytosol_0]
   Genes: Psychrobacter_cryohalolentis_S28_bc23__testmultiplegenomes.RAST.CDS.1201 or Psychrobacter_cryohalolentis_S28_bc23__testmultiplegenomes.RAST.CDS.1201 or Psychrobacter_cryohalolentis_S28_bc23__testmultiplegenomes.RAST.CDS.1202

96. Na plus glutamate symport
   L-Glutamate [extracellular_0] + Na+ [extracellular_0] <=> L-Glutamate [cytosol_0] + Na+ [cytosol_0]
   Genes: Psychrobacter_cryohalolentis_S28_bc23__testmultiplegenomes.RAST.CDS.351 or Psychrobacter_cryohalolentis_S28_bc23__testmultiplegenomes.RAST.CDS.2288

97. GLUt2
   L-Glutamate [cytosol_0] + H+ [cytosol_0] => L-Glutamate [extracellular_0] + H+ [extracellular_0]
   Genes: Psychrobacter_cryohalolentis_S28_bc23__testmultiplegenomes.RAST.CDS.2288

98. ATP phosphohydrolase polar amino acid importing, EC 3.6.3.21
   H2O [cytosol_0] + ATP [cytosol_0] + L-Glutamate [extracellular_0] => ADP [cytosol_0] + Phosphate [cytosol_0] + L-Glutamate [cytosol_0] + H+ [cytosol_0]
   Genes: Psychrobacter_cryohalolentis_S28_bc23__testmultiplegenomes.RAST.CDS.370 or Psychrobacter_cryohalolentis_S28_bc23__testmultiplegenomes.RAST.CDS.368 or Psychrobacter_cryohalolentis_S28_bc23__testmultiplegenomes.RAST.CDS.369 or Psychrobacter_cryohalolentis_S28_bc23__testmultiplegenomes.RAST.CDS.367

99. zinc transport via ABC system, EC 3.A.1.15.-, 7.2.2.s
   H2O [cytosol_0] + ATP [cytosol_0] + Zn2+ [extracellular_0] => ADP [cytosol_0] + Phosphate [cytosol_0] + Zn2+ [cytosol_0] + H+ [cytosol_0]
   Genes: Psychrobacter_cryohalolentis_S28_bc23__testmultiplegenomes.RAST.CDS.2524 or Psychrobacter_cryohalolentis_S28_bc23__testmultiplegenomes.RAST.CDS.2527 or Psychrobacter_cryohalolentis_S28_bc23__testmultiplegenomes.RAST.CDS.2526

100. ZN2t4
   Zn2+ [cytosol_0] + H+ [extracellular_0] + K+ [extracellular_0] <=> Zn2+ [extracellular_0] + H+ [cytosol_0] + K+ [cytosol_0]
   Genes: Psychrobacter_cryohalolentis_S28_bc23__testmultiplegenomes.RAST.CDS.2659

101. spermidine transport via ABC system, EC 3.6.3.31
   H2O [cytosol_0] + ATP [cytosol_0] + Spermidine [extracellular_0] => ADP [cytosol_0] + Phosphate [cytosol_0] + H+ [cytosol_0] + Spermidine [cytosol_0]
   Genes: Psychrobacter_cryohalolentis_S28_bc23__testmultiplegenomes.RAST.CDS.259 or Psychrobacter_cryohalolentis_S28_bc23__testmultiplegenomes.RAST.CDS.2336 or Psychrobacter_cryohalolentis_S28_bc23__testmultiplegenomes.RAST.CDS.261 or Psychrobacter_cryohalolentis_S28_bc23__testmultiplegenomes.RAST.CDS.260

102. spermidine transport in via proton antiport
   Spermidine [cytosol_0] + H+ [extracellular_0] <=> Spermidine [extracellular_0] + H+ [cytosol_0]
   Genes: unknown gene

103. ATP phosphohydrolase polar amino acid importing, EC 3.6.3.21
   H2O [cytosol_0] + ATP [cytosol_0] + L-Lysine [extracellular_0] => ADP [cytosol_0] + Phosphate [cytosol_0] + L-Lysine [cytosol_0] + H+ [cytosol_0]
   Genes: Psychrobacter_cryohalolentis_S28_bc23__testmultiplegenomes.RAST.CDS.356

104. L lysine transport out via proton antiport reversible
   L-Lysine [cytosol_0] + H+ [extracellular_0] <=> H+ [cytosol_0] + L-Lysine [extracellular_0]
   Genes: unknown gene

105. Mg2 plus importing ATPase, EC 3.6.3.2, 7.2.2.m
   H2O [cytosol_0] + ATP [cytosol_0] + Mg [extracellular_0] => ADP [cytosol_0] + Phosphate [cytosol_0] + H+ [cytosol_0] + Mg [cytosol_0]
   Genes: unknown gene

106. magnesium transport in/out via permease (no H+), EC 1.A.35.-.-
   Mg [cytosol_0] <=> Mg [extracellular_0]
   Genes: Psychrobacter_cryohalolentis_S28_bc23__testmultiplegenomes.RAST.CDS.705

Genes: Psychrobacter_cryohalolentis_S28_bc23__testmultiplegenomes.RAST.CDS.1830, Psychrobacter_cryohalolentis_S28_bc23__testmultiplegenomes.RAST.CDS.1471, Psychrobacter_cryohalolentis_S28_bc23__testmultiplegenomes.RAST.CDS.608, Psychrobacter_cryohalolentis_S28_bc23__testmultiplegenomes.RAST.CDS.1472, Psychrobacter_cryohalolentis_S28_bc23__testmultiplegenomes.RAST.CDS.609, Psychrobacter_cryohalolentis_S28_bc23__testmultiplegenomes.RAST.CDS.1470, Psychrobacter_cryohalolentis_S28_bc23__testmultiplegenomes.RAST.CDS.607, Psychrobacter_cryohalolentis_S28_bc23__testmultiplegenomes.RAST.CDS.1151, Psychrobacter_cryohalolentis_S28_bc23__testmultiplegenomes.RAST.CDS.2537, Psychrobacter_cryohalolentis_S28_bc23__testmultiplegenomes.RAST.CDS.2395, Psychrobacter_cryohalolentis_S28_bc23__testmultiplegenomes.RAST.CDS.2396, Psychrobacter_cryohalolentis_S28_bc23__testmultiplegenomes.RAST.CDS.2398, Psychrobacter_cryohalolentis_S28_bc23__testmultiplegenomes.RAST.CDS.2397, Psychrobacter_cryohalolentis_S28_bc23__testmultiplegenomes.RAST.CDS.649, Psychrobacter_cryohalolentis_S28_bc23__testmultiplegenomes.RAST.CDS.639, Psychrobacter_cryohalolentis_S28_bc23__testmultiplegenomes.RAST.CDS.641, Psychrobacter_cryohalolentis_S28_bc23__testmultiplegenomes.RAST.CDS.645, Psychrobacter_cryohalolentis_S28_bc23__testmultiplegenomes.RAST.CDS.648, Psychrobacter_cryohalolentis_S28_bc23__testmultiplegenomes.RAST.CDS.643, Psychrobacter_cryohalolentis_S28_bc23__testmultiplegenomes.RAST.CDS.650, Psychrobacter_cryohalolentis_S28_bc23__testmultiplegenomes.RAST.CDS.644, Psychrobacter_cryohalolentis_S28_bc23__testmultiplegenomes.RAST.CDS.640, Psychrobacter_cryohalolentis_S28_bc23__testmultiplegenomes.RAST.CDS.646, Psychrobacter_cryohalolentis_S28_bc23__testmultiplegenomes.RAST.CDS.647, Psychrobacter_cryohalolentis_S28_bc23__testmultiplegenomes.RAST.CDS.651, Psychrobacter_cryohalolentis_S28_bc23__testmultiplegenomes.RAST.CDS.642, Psychrobacter_cryohalolentis_S28_bc23__testmultiplegenomes.RAST.CDS.2045, Psychrobacter_cryohalolentis_S28_bc23__testmultiplegenomes.RAST.CDS.1920, Psychrobacter_cryohalolentis_S28_bc23__testmultiplegenomes.RAST.CDS.2024, Psychrobacter_cryohalolentis_S28_bc23__testmultiplegenomes.RAST.CDS.2685, Psychrobacter_cryohalolentis_S28_bc23__testmultiplegenomes.RAST.CDS.2703, Psychrobacter_cryohalolentis_S28_bc23__testmultiplegenomes.RAST.CDS.2025, Psychrobacter_cryohalolentis_S28_bc23__testmultiplegenomes.RAST.CDS.1781, Psychrobacter_cryohalolentis_S28_bc23__testmultiplegenomes.RAST.CDS.758, Psychrobacter_cryohalolentis_S28_bc23__testmultiplegenomes.RAST.CDS.1450, Psychrobacter_cryohalolentis_S28_bc23__testmultiplegenomes.RAST.CDS.1449, Psychrobacter_cryohalolentis_S28_bc23__testmultiplegenomes.RAST.CDS.1446, Psychrobacter_cryohalolentis_S28_bc23__testmultiplegenomes.RAST.CDS.2534, Psychrobacter_cryohalolentis_S28_bc23__testmultiplegenomes.RAST.CDS.1445, Psychrobacter_cryohalolentis_S28_bc23__testmultiplegenomes.RAST.CDS.779, Psychrobacter_cryohalolentis_S28_bc23__testmultiplegenomes.RAST.CDS.841, Psychrobacter_cryohalolentis_S28_bc23__testmultiplegenomes.RAST.CDS.96, Psychrobacter_cryohalolentis_S28_bc23__testmultiplegenomes.RAST.CDS.163, Psychrobacter_cryohalolentis_S28_bc23__testmultiplegenomes.RAST.CDS.1188, Psychrobacter_cryohalolentis_S28_bc23__testmultiplegenomes.RAST.CDS.971, Psychrobacter_cryohalolentis_S28_bc23__testmultiplegenomes.RAST.CDS.894, Psychrobacter_cryohalolentis_S28_bc23__testmultiplegenomes.RAST.CDS.2567, Psychrobacter_cryohalolentis_S28_bc23__testmultiplegenomes.RAST.CDS.2290, Psychrobacter_cryohalolentis_S28_bc23__testmultiplegenomes.RAST.CDS.2291, Psychrobacter_cryohalolentis_S28_bc23__testmultiplegenomes.RAST.CDS.2279, Psychrobacter_cryohalolentis_S28_bc23__testmultiplegenomes.RAST.CDS.2281, Psychrobacter_cryohalolentis_S28_bc23__testmultiplegenomes.RAST.CDS.2278, Psychrobacter_cryohalolentis_S28_bc23__testmultiplegenomes.RAST.CDS.2280, Psychrobacter_cryohalolentis_S28_bc23__testmultiplegenomes.RAST.CDS.2546, Psychrobacter_cryohalolentis_S28_bc23__testmultiplegenomes.RAST.CDS.356, Psychrobacter_cryohalolentis_S28_bc23__testmultiplegenomes.RAST.CDS.2275, Psychrobacter_cryohalolentis_S28_bc23__testmultiplegenomes.RAST.CDS.2274, Psychrobacter_cryohalolentis_S28_bc23__testmultiplegenomes.RAST.CDS.1713, Psychrobacter_cryohalolentis_S28_bc23__testmultiplegenomes.RAST.CDS.1714, Psychrobacter_cryohalolentis_S28_bc23__testmultiplegenomes.RAST.CDS.1565, Psychrobacter_cryohalolentis_S28_bc23__testmultiplegenomes.RAST.CDS.351, Psychrobacter_cryohalolentis_S28_bc23__testmultiplegenomes.RAST.CDS.2288, Psychrobacter_cryohalolentis_S28_bc23__testmultiplegenomes.RAST.CDS.1276, Psychrobacter_cryohalolentis_S28_bc23__testmultiplegenomes.RAST.CDS.1016, Psychrobacter_cryohalolentis_S28_bc23__testmultiplegenomes.RAST.CDS.1018, Psychrobacter_cryohalolentis_S28_bc23__testmultiplegenomes.RAST.CDS.1015, Psychrobacter_cryohalolentis_S28_bc23__testmultiplegenomes.RAST.CDS.1014, Psychrobacter_cryohalolentis_S28_bc23__testmultiplegenomes.RAST.CDS.1017, Psychrobacter_cryohalolentis_S28_bc23__testmultiplegenomes.RAST.CDS.188, Psychrobacter_cryohalolentis_S28_bc23__testmultiplegenomes.RAST.CDS.827, Psychrobacter_cryohalolentis_S28_bc23__testmultiplegenomes.RAST.CDS.825, Psychrobacter_cryohalolentis_S28_bc23__testmultiplegenomes.RAST.CDS.829, Psychrobacter_cryohalolentis_S28_bc23__testmultiplegenomes.RAST.CDS.828, Psychrobacter_cryohalolentis_S28_bc23__testmultiplegenomes.RAST.CDS.826, Psychrobacter_cryohalolentis_S28_bc23__testmultiplegenomes.RAST.CDS.1733, Psychrobacter_cryohalolentis_S28_bc23__testmultiplegenomes.RAST.CDS.1547, Psychrobacter_cryohalolentis_S28_bc23__testmultiplegenomes.RAST.CDS.2228, Psychrobacter_cryohalolentis_S28_bc23__testmultiplegenomes.RAST.CDS.1531, Psychrobacter_cryohalolentis_S28_bc23__testmultiplegenomes.RAST.CDS.2273, Psychrobacter_cryohalolentis_S28_bc23__testmultiplegenomes.RAST.CDS.2524, Psychrobacter_cryohalolentis_S28_bc23__testmultiplegenomes.RAST.CDS.2527, Psychrobacter_cryohalolentis_S28_bc23__testmultiplegenomes.RAST.CDS.2526, Psychrobacter_cryohalolentis_S28_bc23__testmultiplegenomes.RAST.CDS.1201, Psychrobacter_cryohalolentis_S28_bc23__testmultiplegenomes.RAST.CDS.1202, Psychrobacter_cryohalolentis_S28_bc23__testmultiplegenomes.RAST.CDS.259, Psychrobacter_cryohalolentis_S28_bc23__testmultiplegenomes.RAST.CDS.2336, Psychrobacter_cryohalolentis_S28_bc23__testmultiplegenomes.RAST.CDS.261, Psychrobacter_cryohalolentis_S28_bc23__testmultiplegenomes.RAST.CDS.260, Psychrobacter_cryohalolentis_S28_bc23__testmultiplegenomes.RAST.CDS.1965, Psychrobacter_cryohalolentis_S28_bc23__testmultiplegenomes.RAST.CDS.1409, Psychrobacter_cryohalolentis_S28_bc23__testmultiplegenomes.RAST.CDS.1410, Psychrobacter_cryohalolentis_S28_bc23__testmultiplegenomes.RAST.CDS.1408, Psychrobacter_cryohalolentis_S28_bc23__testmultiplegenomes.RAST.CDS.1407, Psychrobacter_cryohalolentis_S28_bc23__testmultiplegenomes.RAST.CDS.2431, Psychrobacter_cryohalolentis_S28_bc23__testmultiplegenomes.RAST.CDS.442, Psychrobacter_cryohalolentis_S28_bc23__testmultiplegenomes.RAST.CDS.2078, Psychrobacter_cryohalolentis_S28_bc23__testmultiplegenomes.RAST.CDS.370, Psychrobacter_cryohalolentis_S28_bc23__testmultiplegenomes.RAST.CDS.368, Psychrobacter_cryohalolentis_S28_bc23__testmultiplegenomes.RAST.CDS.369, Psychrobacter_cryohalolentis_S28_bc23__testmultiplegenomes.RAST.CDS.367, Psychrobacter_cryohalolentis_S28_bc23__testmultiplegenomes.RAST.CDS.963, Psychrobacter_cryohalolentis_S28_bc23__testmultiplegenomes.RAST.CDS.2659, Psychrobacter_cryohalolentis_S28_bc23__testmultiplegenomes.RAST.CDS.1506, Psychrobacter_cryohalolentis_S28_bc23__testmultiplegenomes.RAST.CDS.1505, Psychrobacter_cryohalolentis_S28_bc23__testmultiplegenomes.RAST.CDS.1509, Psychrobacter_cryohalolentis_S28_bc23__testmultiplegenomes.RAST.CDS.1507, Psychrobacter_cryohalolentis_S28_bc23__testmultiplegenomes.RAST.CDS.1504, Psychrobacter_cryohalolentis_S28_bc23__testmultiplegenomes.RAST.CDS.705, Psychrobacter_cryohalolentis_S28_bc23__testmultiplegenomes.RAST.CDS.1192, Psychrobacter_cryohalolentis_S28_bc23__testmultiplegenomes.RAST.CDS.918, Psychrobacter_cryohalolentis_S28_bc23__testmultiplegenomes.RAST.CDS.949, Psychrobacter_cryohalolentis_S28_bc23__testmultiplegenomes.RAST.CDS.919, Psychrobacter_cryohalolentis_S28_bc23__testmultiplegenomes.RAST.CDS.1322, Psychrobacter_cryohalolentis_S28_bc23__testmultiplegenomes.RAST.CDS.1564, Psychrobacter_cryohalolentis_S28_bc23__testmultiplegenomes.RAST.CDS.1119, Psychrobacter_cryohalolentis_S28_bc23__testmultiplegenomes.RAST.CDS.2592, Psychrobacter_cryohalolentis_S28_bc23__testmultiplegenomes.RAST.CDS.839, Psychrobacter_cryohalolentis_S28_bc23__testmultiplegenomes.RAST.CDS.2086, Psychrobacter_cryohalolentis_S28_bc23__testmultiplegenomes.RAST.CDS.2087, Psychrobacter_cryohalolentis_S28_bc23__testmultiplegenomes.RAST.CDS.2088

Subsystem: Transport